A KEGG organism pathway
Organism: Actinomyces sp. HMT 175 (Prokaryotes > Bacteria > Actinomycetota > Actinomyces)
Genes are placed on KEGG's reference pathway by orthology. The organism may not use every step.
Only part of this genome's gene assignments is listed here.

Reactions
- Isochorismate => 2-Succinyl-5-enolpyruvyl-6-hydroxy-3-cyclohexene-1-carboxylate. Isochorismate + 2-Oxoglutarate <=> 2-Succinyl-5-enolpyruvyl-6-hydroxy-3-cyclohexene-1-carboxylate + CO2 (R08165, EC 2.2.1.9). Catalysed by 2-succinyl-5-enolpyruvyl-6-hydroxy-3-cyclohexene-1-carboxylate synthase: menD (JJJ14_10100).
- 2-Succinylbenzoate => 2-Succinylbenzoyl-CoA. ATP + 2-Succinylbenzoate + CoA <=> AMP + Diphosphate + 2-Succinylbenzoyl-CoA (R04030, EC 6.2.1.26). Catalysed by o-succinylbenzoate---CoA ligase: JJJ14_10260.
- 2-Succinylbenzoyl-CoA <=> 1,4-Dihydroxy-2-naphthoyl-CoA. 2-Succinylbenzoyl-CoA <=> 1,4-Dihydroxy-2-naphthoyl-CoA + H2O (R07263, EC 4.1.3.36). Catalysed by naphthoate synthase: JJJ14_10210.

This pathway is Ubiquinone and other terpenoid-quinone biosynthesis - Actinomyces sp. HMT 175.
KEGG pathway achn00130
Class: Metabolism > Metabolism of cofactors and vitamins
